One subsystem of filtered-Reactions.tbl (DriesClose/Validation-PaRMMoSaHN), a genome-scale metabolic model of an organism or community that the file does not name: 7 reactions and 1 gene.

1. glycerol-3-phosphate dehydrogenase (menaquinone 7), EC 1.1.5.3
   Glycerol-3-phosphate + Menaquinone 7 -> Glycerone-phosphate + mql7  (cytosol)
   Genes: MAHDIM_07115

2. sn-glycerol 3-phosphate:ubiquinone-8 oxidoreductase, EC 1.1.5.3
   Glycerol-3-phosphate + Ubiquinone-8 -> Glycerone-phosphate + Ubiquinol-8  (cytosol)
   Genes: MAHDIM_07115

3. glycerol-3-phosphate dehydrogenase (menaquinone-8), EC 1.1.5.3
   Glycerol-3-phosphate + Menaquinone 8 -> Glycerone-phosphate + Menaquinol 8  (cytosol)
   Genes: MAHDIM_07115

4. anaerobic glycerol-3-phosphate dehydrogenase, EC 1.1.5.3
   Glycerol-3-phosphate + 2-Demethylmenaquinone 8 -> Glycerone-phosphate + 2-Demethylmenaquinol 8  (cytosol)
   Genes: MAHDIM_07115

5. glycerol-3-phosphate dehydrogenase (methylmenaquinone 7), EC 1.1.5.3
   Glycerol-3-phosphate + methylmenaquinone 7 -> Glycerone-phosphate + methymenaquinol 7  (cytosol)
   Genes: MAHDIM_07115

6. sn-glycerol 3-phosphate:ubiquinone oxidoreductase, EC 1.1.5.3
   Glycerol-3-phosphate + Q -> Glycerone-phosphate + QH2  (cytosol)
   Genes: MAHDIM_07115

7. sn-glycerol 3-phosphate:quinone oxidoreductase, EC 1.1.5.3
   Glycerol-3-phosphate + Chinone -> Glycerone-phosphate + Quinol  (cytosol)
   Genes: MAHDIM_07115

Subsystem: nitrate reduction X (dissimilatory, periplasmic)